Glycerophospholipid metabolism in Limosilactobacillus reuteri
Subsystem of Lreu_ca_0531 (Lactobacillus_reuteri_MM41A_GEM), a genome-scale metabolic model of Limosilactobacillus reuteri. It holds 76 reactions and 8 genes.
The model file names no subsystems; reactions are grouped by the subsystem or pathway that their identifiers have in BiGG, VMH, KEGG or MetaCyc, so a group may be only a fragment of its pathway.

1. Acyl-(acyl carrier protein):phosphate acyltransferase (C12:0)
   Dodecanoyl-ACP (n-C12:0ACP) + H+ + Phosphate → Acyl carrier protein + Dodecanoly-phosphate (n-C12:0)  (cytosol)
   Genes: G_MBLCLPDI_01292

2. Acylphosphatase (C12:0)
   Dodecanoly-phosphate (n-C12:0) + H2O → Dodecanoate (n-C12:0) + 2 H+ + Phosphate  (cytosol)

3. 2-acyl-glycerophospho-ethanolamine acyltransferase (n-C12:0)
   2-Acyl-sn-glycero-3-phosphoethanolamine (n-C12:0) + ATP + Dodecanoate (n-C12:0) → AMP + Phosphatidylethanolamine (didodecanoyl, n-C12:0) + Diphosphate  (cytosol)

4. Acyl-(acyl carrier protein):phosphate acyltransferase (C14:0)
   H+ + Myristoyl-ACP (n-C14:0ACP) + Phosphate → Acyl carrier protein + Tetradecanoyl-phosphate (n-C14:0)  (cytosol)
   Genes: G_MBLCLPDI_01292

5. Acylphosphatase (C14:0)
   H2O + Tetradecanoyl-phosphate (n-C14:0) → 2 H+ + Phosphate + Tetradecanoate (n-C14:0)  (cytosol)

6. 2-acyl-glycerophospho-ethanolamine acyltransferase (n-C14:0)
   2-Acyl-sn-glycero-3-phosphoethanolamine (n-C14:0) + ATP + Tetradecanoate (n-C14:0) → AMP + Phosphatidylethanolamine (ditetradecanoyl, n-C14:0) + Diphosphate  (cytosol)

7. Acyl-(acyl carrier protein):phosphate acyltransferase (C14:1)
   H+ + Phosphate + Cis-tetradec-7-enoyl-[acyl-carrier protein] (n-C14:1) → Acyl carrier protein + Tetradecanoyl-phosphate (n-C14:1)  (cytosol)
   Genes: G_MBLCLPDI_01292

8. Acylphosphatase (C14:1)
   H2O + Tetradecanoyl-phosphate (n-C14:1) → 2 H+ + Phosphate + Tetradecenoate (n-C14:1)  (cytosol)

9. 2-acyl-glycerophospho-ethanolamine acyltransferase (n-C14:1)
   2-Acyl-sn-glycero-3-phosphoethanolamine (n-C14:1) + ATP + Tetradecenoate (n-C14:1) → AMP + Phosphatidylethanolamine (ditetradec-7-enoyl, n-C14:1) + Diphosphate  (cytosol)

10. Acyl-(acyl carrier protein):phosphate acyltransferase (C16:0)
   H+ + Palmitoyl-ACP (n-C16:0ACP) + Phosphate → Acyl carrier protein + Hexadecanoyl-phosphate (n-C16:0)  (cytosol)
   Genes: G_MBLCLPDI_01292

11. Acylphosphatase (C16:0)
   H2O + Hexadecanoyl-phosphate (n-C16:0) → 2 H+ + Hexadecanoate (n-C16:0) + Phosphate  (cytosol)

12. 2-acyl-glycerophospho-ethanolamine acyltransferase (n-C16:0), EC 2.3.1.40
   2-Acyl-sn-glycero-3-phosphoethanolamine (n-C16:0) + ATP + Hexadecanoate (n-C16:0) → AMP + Phosphatidylethanolamine (dihexadecanoyl, n-C16:0) + Diphosphate  (cytosol)

13. Acyl-(acyl carrier protein):phosphate acyltransferase (C18:0)
   H+ + Octadecanoyl-ACP (n-C18:0ACP) + Phosphate → Acyl carrier protein + Octadecanoyl-phosphate (n-C18:0)  (cytosol)
   Genes: G_MBLCLPDI_01292

14. Acylphosphatase (C18:0)
   H2O + Octadecanoyl-phosphate (n-C18:0) → 2 H+ + Octadecanoate (n-C18:0) + Phosphate  (cytosol)

15. 2-acyl-glycerophospho-ethanolamine acyltransferase (n-C18:0), EC 2.3.1.40
   2-Acyl-sn-glycero-3-phosphoethanolamine (n-C18:0) + ATP + Octadecanoate (n-C18:0) → AMP + Phosphatidylethanolamine (dioctadecanoyl, n-C18:0) + Diphosphate  (cytosol)

16. Acyl-(acyl carrier protein):phosphate acyltransferase (C18:1)
   H+ + Cis-octadec-11-enoyl-[acyl-carrier protein] (n-C18:1) + Phosphate → Acyl carrier protein + Octadecanoyl-phosphate (n-C18:1)  (cytosol)
   Genes: G_MBLCLPDI_01292

17. Acylphosphatase (C18:1)
   H2O + Octadecanoyl-phosphate (n-C18:1) → 2 H+ + Octadecenoate (n-C18:1) + Phosphate  (cytosol)

18. Aldose reductase (acetol)
   Acetol + H+ + Nicotinamide adenine dinucleotide - reduced → (R)-Propane-1,2-diol + Nicotinamide adenine dinucleotide  (cytosol)
   Genes: G_MBLCLPDI_02000

19. Diacylglycerol kinase (n-C16:0), EC 2.7.1.107
   1,2-Diacyl-sn-glycerol (dihexadecanoyl, n-C16:0) + ATP → ADP + H+ + 1,2-dihexadecanoyl-sn-glycerol 3-phosphate  (cytosol)
   Genes: G_MBLCLPDI_01591

20. CDP-diacylglycerol synthetase (n-C16:0), EC 2.7.7.41
   CTP + H+ + 1,2-dihexadecanoyl-sn-glycerol 3-phosphate → CDP-1,2-dihexadecanoylglycerol + Diphosphate  (cytosol)
   Genes: G_MBLCLPDI_00581

21. Phosphatidylglycerol synthase (n-C16:0), EC 2.7.8.5
   CDP-1,2-dihexadecanoylglycerol + Glycerol 3-phosphate → CMP + H+ + Phosphatidylglycerophosphate (dihexadecanoyl, n-C16:0)  (cytosol)

22. Diacylglycerol kinase (n-C16:1)
   1,2-Diacyl-sn-glycerol (dihexadec-9-enoyl, n-C16:1) + ATP → ADP + H+ + 1,2-dihexadec-9-enoyl-sn-glycerol 3-phosphate  (cytosol)
   Genes: G_MBLCLPDI_01591

23. CDP-diacylglycerol synthetase (n-C16:1), EC 2.7.7.41
   CTP + H+ + 1,2-dihexadec-9-enoyl-sn-glycerol 3-phosphate → CDP-1,2-dihexadec-9-enoylglycerol + Diphosphate  (cytosol)
   Genes: G_MBLCLPDI_00581

24. Phosphatidylserine syntase (n-C16:1), EC 2.7.8.8
   CDP-1,2-dihexadec-9-enoylglycerol + L-Serine → CMP + H+ + Phosphatidylserine (dihexadec-9-enoyl, n-C16:1)  (cytosol)

25. Phosphatidylserine decarboxylase (n-C16:1), EC 4.1.1.65
   H+ + Phosphatidylserine (dihexadec-9-enoyl, n-C16:1) → CO2 + Phosphatidylethanolamine (dihexadec-9enoyl, n-C16:1)  (cytosol)

26. Diacylglycerol kinase (n-C18:0)
   1,2-Diacyl-sn-glycerol (dioctadecanoyl, n-C18:0) + ATP → ADP + H+ + 1,2-dioctadecanoyl-sn-glycerol 3-phosphate  (cytosol)
   Genes: G_MBLCLPDI_01591

27. CDP-diacylglycerol synthetase (n-C18:0), EC 2.7.7.41
   CTP + H+ + 1,2-dioctadecanoyl-sn-glycerol 3-phosphate → CDP-1,2-dioctadecanoylglycerol + Diphosphate  (cytosol)
   Genes: G_MBLCLPDI_00581

28. Phosphatidylglycerol synthase (n-C18:0), EC 2.7.8.5
   CDP-1,2-dioctadecanoylglycerol + Glycerol 3-phosphate → CMP + H+ + Phosphatidylglycerophosphate (dioctadecanoyl, n-C18:0)  (cytosol)

29. Diacylglycerol kinase (n-C18:1)
   1,2-Diacyl-sn-glycerol (dioctadec-11-enoyl, n-C18:1) + ATP → ADP + H+ + 1,2-dioctadec-11-enoyl-sn-glycerol 3-phosphate  (cytosol)
   Genes: G_MBLCLPDI_01591

30. CDP-diacylglycerol synthetase (n-C18:1), EC 2.7.7.41
   CTP + H+ + 1,2-dioctadec-11-enoyl-sn-glycerol 3-phosphate → CDP-1,2-dioctadec-11-enoylglycerol + Diphosphate  (cytosol)
   Genes: G_MBLCLPDI_00581

31. Phosphatidylglycerol synthase (n-C18:1), EC 2.7.8.5
   CDP-1,2-dioctadec-11-enoylglycerol + Glycerol 3-phosphate → CMP + H+ + Phosphatidylglycerophosphate (dioctadec-11-enoyl, n-C18:1)  (cytosol)

32. Lysophospholipase L2 (2-acylglycerophosphoethanolamine, n-C16:1)
   2-Acyl-sn-glycero-3-phosphoethanolamine (n-C16:1) + H2O → Sn-Glycero-3-phosphoethanolamine + H+ + Hexadecenoate (n-C16:1)  (cytosol)

33. Glycerophosphodiester phosphodiesterase (Glycerophosphoethanolamine), EC 3.1.4.2, 3.1.4.46
   Sn-Glycero-3-phosphoethanolamine + H2O → Ethanolamine + Glycerol 3-phosphate + H+  (cytosol)
   Genes: G_MBLCLPDI_00070

34. Glycerol-3-phosphate acyltransferase (C12:0), EC 2.3.1.15
   Dodecanoyl-ACP (n-C12:0ACP) + Glycerol 3-phosphate → 1-dodecanoyl-sn-glycerol 3-phosphate + Acyl carrier protein  (cytosol)
   Genes: G_MBLCLPDI_01292 or G_MBLCLPDI_01293

35. 1-tetradecanoyl-sn-glycerol 3-phosphate O-acyltransferase (n-C12:0), EC 2.3.1.51
   1-dodecanoyl-sn-glycerol 3-phosphate + Dodecanoyl-ACP (n-C12:0ACP) → Acyl carrier protein + 1,2-didodecanoyl-sn-glycerol 3-phosphate  (cytosol)

36. CDP-diacylglycerol synthetase (n-C12:0), EC 2.7.7.41
   CTP + H+ + 1,2-didodecanoyl-sn-glycerol 3-phosphate → CDP-1,2-didodecanoylglycerol + Diphosphate  (cytosol)
   Genes: G_MBLCLPDI_00581

37. Phosphatidylglycerol synthase (n-C12:0), EC 2.7.8.5
   CDP-1,2-didodecanoylglycerol + Glycerol 3-phosphate → CMP + H+ + Phosphatidylglycerophosphate (didodecanoyl, n-C12:0)  (cytosol)

38. Glycerol-3-phosphate acyltransferase (C14:0), EC 2.3.1.15
   Glycerol 3-phosphate + Myristoyl-ACP (n-C14:0ACP) → 1-tetradecanoyl-sn-glycerol 3-phosphate + Acyl carrier protein  (cytosol)
   Genes: G_MBLCLPDI_01292 or G_MBLCLPDI_01293

39. 1-tetradecanoyl-sn-glycerol 3-phosphate O-acyltransferase (n-C14:0), EC 2.3.1.51
   1-tetradecanoyl-sn-glycerol 3-phosphate + Myristoyl-ACP (n-C14:0ACP) → Acyl carrier protein + 1,2-ditetradecanoyl-sn-glycerol 3-phosphate  (cytosol)

40. CDP-diacylglycerol synthetase (n-C14:0), EC 2.7.7.41
   CTP + H+ + 1,2-ditetradecanoyl-sn-glycerol 3-phosphate → CDP-1,2-ditetradecanoylglycerol + Diphosphate  (cytosol)
   Genes: G_MBLCLPDI_00581

41. Phosphatidylglycerol synthase (n-C14:0)
   CDP-1,2-ditetradecanoylglycerol + Glycerol 3-phosphate → CMP + H+ + Phosphatidylglycerophosphate (ditetradecanoyl, n-C14:0)  (cytosol)

42. Glycerol-3-phosphate acyltransferase (C16:0), EC 2.3.1.15
   Glycerol 3-phosphate + Palmitoyl-ACP (n-C16:0ACP) → 1-hexadecanoyl-sn-glycerol 3-phosphate + Acyl carrier protein  (cytosol)
   Genes: G_MBLCLPDI_00869 or G_MBLCLPDI_01292 or G_MBLCLPDI_01293

43. 1-hexadecanoyl-sn-glycerol 3-phosphate O-acyltransferase (n-C16:0), EC 2.3.1.51
   1-hexadecanoyl-sn-glycerol 3-phosphate + Palmitoyl-ACP (n-C16:0ACP) → Acyl carrier protein + 1,2-dihexadecanoyl-sn-glycerol 3-phosphate  (cytosol)

44. Glycerol-3-phosphate acyltransferase (C16:1), EC 2.3.1.15
   Glycerol 3-phosphate + Cis-hexadec-9-enoyl-[acyl-carrier protein] (n-C16:1) → 1-hexadec-9-enoyl-sn-glycerol 3-phosphate + Acyl carrier protein  (cytosol)
   Genes: G_MBLCLPDI_00869 or G_MBLCLPDI_01292 or G_MBLCLPDI_01293

45. 1-hexadec-7-enoyl-sn-glycerol 3-phosphate O-acyltransferase (n-C16:1), EC 2.3.1.51
   1-hexadec-9-enoyl-sn-glycerol 3-phosphate + Cis-hexadec-9-enoyl-[acyl-carrier protein] (n-C16:1) → Acyl carrier protein + 1,2-dihexadec-9-enoyl-sn-glycerol 3-phosphate  (cytosol)

46. Glycerol-3-phosphate acyltransferase (C18:0), EC 2.3.1.15
   Glycerol 3-phosphate + Octadecanoyl-ACP (n-C18:0ACP) → 1-octadecanoyl-sn-glycerol 3-phosphate + Acyl carrier protein  (cytosol)
   Genes: G_MBLCLPDI_00869 or G_MBLCLPDI_01292 or G_MBLCLPDI_01293

47. 1-octadecanoyl-sn-glycerol 3-phosphate O-acyltransferase (n-C18:0), EC 2.3.1.51
   1-octadecanoyl-sn-glycerol 3-phosphate + Octadecanoyl-ACP (n-C18:0ACP) → Acyl carrier protein + 1,2-dioctadecanoyl-sn-glycerol 3-phosphate  (cytosol)

48. Glycerol-3-phosphate acyltransferase (C18:1), EC 2.3.1.15
   Glycerol 3-phosphate + Cis-octadec-11-enoyl-[acyl-carrier protein] (n-C18:1) → 1-octadec-11-enoyl-sn-glycerol 3-phosphate + Acyl carrier protein  (cytosol)
   Genes: G_MBLCLPDI_00869 or G_MBLCLPDI_01292 or G_MBLCLPDI_01293

49. 1-octadec-7-enoyl-sn-glycerol 3-phosphate O-acyltransferase (n-C18:1), EC 2.3.1.51
   1-octadec-11-enoyl-sn-glycerol 3-phosphate + Cis-octadec-11-enoyl-[acyl-carrier protein] (n-C18:1) → Acyl carrier protein + 1,2-dioctadec-11-enoyl-sn-glycerol 3-phosphate  (cytosol)

50. Glycerol-3-phosphate dehydrogenase (NAD), EC 1.1.1.8, 1.1.1.94
   Glycerol 3-phosphate + Nicotinamide adenine dinucleotide ⇌ Dihydroxyacetone phosphate + H+ + Nicotinamide adenine dinucleotide - reduced  (cytosol)
   Genes: G_MBLCLPDI_00402

51. Lysophospholipase L2 (2-acylglycerophosphoglycerol, n-C12:0)
   2-Acyl-sn-glycero-3-phosphoglycerol (n-C12:0) + H2O → Dodecanoate (n-C12:0) + Glycerophosphoglycerol + H+  (cytosol)

52. Glycerophosphodiester phosphodiesterase (Glycerophosphoglycerol), EC 3.1.4.46
   Glycerophosphoglycerol + H2O → Glycerol 3-phosphate + Glycerol + H+  (cytosol)
   Genes: G_MBLCLPDI_00070

53. Lysophospholipase L2 (2-acylglycerophosphoglycerol, n-C14:0)
   2-Acyl-sn-glycero-3-phosphoglycerol (n-C14:0) + H2O → Glycerophosphoglycerol + H+ + Tetradecanoate (n-C14:0)  (cytosol)

54. Lysophospholipase L2 (2-acylglycerophosphoglycerol, n-C16:0)
   2-Acyl-sn-glycero-3-phosphoglycerol (n-C16:0) + H2O → Glycerophosphoglycerol + H+ + Hexadecanoate (n-C16:0)  (cytosol)

55. Lysophospholipase L2 (2-acylglycerophosphoglycerol, n-C18:0)
   2-Acyl-sn-glycero-3-phosphoglycerol (n-C18:0) + H2O → Glycerophosphoglycerol + H+ + Octadecanoate (n-C18:0)  (cytosol)

56. Lysophospholipase L2 (2-acylglycerophosphoglycerol, n-C18:1)
   2-Acyl-sn-glycero-3-phosphoglycerol (n-C18:1) + H2O → Glycerophosphoglycerol + H+ + Octadecenoate (n-C18:1)  (cytosol)

57. Phosphatidate phosphatase (periplasmic, n-C16:0), EC 3.1.3.4
   H2O + 1,2-dihexadecanoyl-sn-glycerol 3-phosphate → 1,2-Diacyl-sn-glycerol (dihexadecanoyl, n-C16:0) + Phosphate  (periplasm)

58. Phosphatidate phosphatase (periplasmic, n-C16:1)
   H2O + 1,2-dihexadec-9-enoyl-sn-glycerol 3-phosphate → 1,2-Diacyl-sn-glycerol (dihexadec-9-enoyl, n-C16:1) + Phosphate  (periplasm)

59. Phosphatidate phosphatase (periplasmic, n-C18:0)
   H2O + 1,2-dioctadecanoyl-sn-glycerol 3-phosphate → 1,2-Diacyl-sn-glycerol (dioctadecanoyl, n-C18:0) + Phosphate  (periplasm)

60. Phosphatidate phosphatase (periplasmic, n-C18:1)
   H2O + 1,2-dioctadec-11-enoyl-sn-glycerol 3-phosphate → 1,2-Diacyl-sn-glycerol (dioctadec-11-enoyl, n-C18:1) + Phosphate  (periplasm)

61. Phosphatidylglycerol phosphate phosphatase (periplasm, n-C14:0), EC 3.1.3.27
   H2O + Phosphatidylglycerophosphate (didodecanoyl, n-C12:0) → Phosphatidylglycerol (didodecanoyl, n-C12:0) + Phosphate  (periplasm)

62. Phospholipase A1 (phosphatidylglycerol, n-C12:0) (periplasm)
   H2O + Phosphatidylglycerol (didodecanoyl, n-C12:0) → 2-Acyl-sn-glycero-3-phosphoglycerol (n-C12:0) + Dodecanoate (n-C12:0) + H+  (periplasm)

63. Phosphatidylglycerol phosphate phosphatase (periplasm, n-C14:0)
   H2O + Phosphatidylglycerophosphate (ditetradecanoyl, n-C14:0) → Phosphatidylglycerol (ditetradecanoyl, n-C14:0) + Phosphate  (periplasm)

64. Phospholipase A1 (phosphatidylglycerol, n-C14:0) (periplasm)
   H2O + Phosphatidylglycerol (ditetradecanoyl, n-C14:0) → 2-Acyl-sn-glycero-3-phosphoglycerol (n-C14:0) + H+ + Tetradecanoate (n-C14:0)  (periplasm)

65. Phosphatidylglycerol phosphate phosphatase (periplasm, n-C16:0), EC 3.1.3.27
   H2O + Phosphatidylglycerophosphate (dihexadecanoyl, n-C16:0) → Phosphatidylglycerol (dihexadecanoyl, n-C16:0) + Phosphate  (periplasm)

66. Phospholipase A1 (phosphatidylglycerol, n-C16:0) (periplasm)
   H2O + Phosphatidylglycerol (dihexadecanoyl, n-C16:0) → 2-Acyl-sn-glycero-3-phosphoglycerol (n-C16:0) + H+ + Hexadecanoate (n-C16:0)  (periplasm)

67. Phosphatidylglycerol phosphate phosphatase (periplasm, n-C18:0), EC 3.1.3.27
   H2O + Phosphatidylglycerophosphate (dioctadecanoyl, n-C18:0) → Phosphatidylglycerol (dioctadecanoyl, n-C18:0) + Phosphate  (periplasm)

68. Phospholipase A1 (phosphatidylglycerol, n-C18:0) (periplasm)
   H2O + Phosphatidylglycerol (dioctadecanoyl, n-C18:0) → 2-Acyl-sn-glycero-3-phosphoglycerol (n-C18:0) + H+ + Octadecanoate (n-C18:0)  (periplasm)

69. Phosphatidylglycerol phosphate phosphatase (periplasm, n-C18:1), EC 3.1.3.27
   H2O + Phosphatidylglycerophosphate (dioctadec-11-enoyl, n-C18:1) → Phosphatidylglycerol (dioctadec-11-enoyl, n-C18:1) + Phosphate  (periplasm)

70. Phospholipase A1 (phosphatidylglycerol, n-C18:1) (periplasm)
   H2O + Phosphatidylglycerol (dioctadec-11-enoyl, n-C18:1) → 2-Acyl-sn-glycero-3-phosphoglycerol (n-C18:1) + H+ + Octadecenoate (n-C18:1)  (periplasm)

71. Phospholipase A1 (phosphatidylethanolamine, n-C12:0) (periplasm)
   H2O + Phosphatidylethanolamine (didodecanoyl, n-C12:0) → 2-Acyl-sn-glycero-3-phosphoethanolamine (n-C12:0) + Dodecanoate (n-C12:0) + H+  (periplasm)

72. Phospholipase A1 (phosphatidylethanolamine, n-C14:0) (periplasm)
   H2O + Phosphatidylethanolamine (ditetradecanoyl, n-C14:0) → 2-Acyl-sn-glycero-3-phosphoethanolamine (n-C14:0) + H+ + Tetradecanoate (n-C14:0)  (periplasm)

73. Phospholipase A1 (phosphatidylethanolamine, n-C14:1) (periplasm)
   H2O + Phosphatidylethanolamine (ditetradec-7-enoyl, n-C14:1) → 2-Acyl-sn-glycero-3-phosphoethanolamine (n-C14:1) + H+ + Tetradecenoate (n-C14:1)  (periplasm)

74. Phospholipase A1 (phosphatidylethanolamine, n-C16:0) (periplasm), EC 3.1.1.32
   H2O + Phosphatidylethanolamine (dihexadecanoyl, n-C16:0) → 2-Acyl-sn-glycero-3-phosphoethanolamine (n-C16:0) + H+ + Hexadecanoate (n-C16:0)  (periplasm)

75. Phospholipase A1 (phosphatidylethanolamine, n-C16:1) (periplasm)
   H2O + Phosphatidylethanolamine (dihexadec-9enoyl, n-C16:1) → 2-Acyl-sn-glycero-3-phosphoethanolamine (n-C16:1) + H+ + Hexadecenoate (n-C16:1)  (periplasm)

76. Phospholipase A1 (phosphatidylethanolamine, n-C18:0) (periplasm), EC 3.1.1.32
   H2O + Phosphatidylethanolamine (dioctadecanoyl, n-C18:0) → 2-Acyl-sn-glycero-3-phosphoethanolamine (n-C18:0) + H+ + Octadecanoate (n-C18:0)  (periplasm)

Genes: G_MBLCLPDI_01292, G_MBLCLPDI_02000, G_MBLCLPDI_01591, G_MBLCLPDI_00581, G_MBLCLPDI_01293, G_MBLCLPDI_00869, G_MBLCLPDI_00402, G_MBLCLPDI_00070